Transport in an organism or community that the file does not name
Subsystem of (bigg2-bar)-(iAF692).seqplus (SystemsBioinformatics/cbmpy-metadraft), a genome-scale metabolic model of an organism or community that the file does not name. It holds 82 reactions and 98 genes.

reaction | equation | compartment | EC | gene rule | PMID
GLYCt: Glycerol transport via channel | Glycerol [cytosol] <=> Glycerol [extracellular space] | several | - | Mbar_A2042 | -
CH4t | Methane [extracellular space] <=> Methane [cytosol] | several | - | - | -
FOLt: Folate transport via proton simport | Folate [extracellular space] + H+ [extracellular space] <=> H+ [cytosol] + Folate [cytosol] | several | - | - | -
PROt2r: L proline reversible transport via proton symport | H+ [extracellular space] + L-Proline [extracellular space] => L-Proline [cytosol] + H+ [cytosol] | several | - | Mbar_A1264 or Mbar_A3721 | -
DMSt | Dimethyl sulfide [extracellular space] <=> Dimethyl sulfide [cytosol] | several | - | - | -
PPA_1: PPA 1 | H2O [cytosol] + Diphosphate [cytosol] => H+ [extracellular space] + 2 Phosphate [cytosol] | several | 3.6.1.1 | Mbar_A0187 or Mbar_A0186 | -
CYSt2r: L cysteine reversible transport via proton symport | L-Cysteine [extracellular space] + H+ [extracellular space] <=> L-Cysteine [cytosol] + H+ [cytosol] | several | - | - | -
GLUt2r: L glutamate transport via proton symport  reversible | H+ [extracellular space] + L-Glutamate [extracellular space] <=> L-Glutamate [cytosol] + H+ [cytosol] | several | - | - | -
4ABZt2r: 4-Aminobenzoate transport via symport | 4-Aminobenzoate [extracellular space] + H+ [extracellular space] <=> H+ [cytosol] + 4-Aminobenzoate [cytosol] | several | - | - | -
CBL1abc: Cob(1)alamin transport via ABC system | Cob(I)alamin [extracellular space] + H2O [cytosol] + ATP [cytosol] => Phosphate [cytosol] + Cob(I)alamin [cytosol] + ADP [cytosol] + H+ [cytosol] | several | 3.6.3.33 | - | -
ZNabc: Zinc transport via ABC system | Zinc [extracellular space] + H2O [cytosol] + ATP [cytosol] => Zinc [cytosol] + Phosphate [cytosol] + ADP [cytosol] + H+ [cytosol] | several | 3.6.3.5 | Mbar_A0995 and Mbar_A0996 and Mbar_A0993 | -
ETHAt6: Ethanolamine transport inout via proton symport | H+ [extracellular space] + Ethanolamine [extracellular space] <=> Ethanolamine [cytosol] + H+ [cytosol] | several | - | Mbar_A0848 or Mbar_A0847 | -
CO2t: CO2 transporter via diffusion | CO2 [extracellular space] <=> CO2 [cytosol] | several | - | - | -
H2td: Hydrogen transport | H2 [cytosol] <=> H2 [extracellular space] | several | - | - | -
CH4St: Methanethiol diffusion | Methanethiol [extracellular space] <=> Methanethiol [cytosol] | several | - | - | -
TSULabc: Thiosulfate transport via ABC system | H2O [cytosol] + ATP [cytosol] + Thiosulfate [extracellular space] => ADP [cytosol] + Phosphate [cytosol] + Thiosulfate [cytosol] + H+ [cytosol] | several | 3.6.3.25 | Mbar_A1559 and (Mbar_A1556 or Mbar_A1305) and (Mbar_A1306 or Mbar_A1557 or Mbar_A2559) and (Mbar_A1558 or Mbar_A1307 or Mbar_A2560) | -
H2Ot: H2O transport via diffusion | H2O [extracellular space] <=> H2O [cytosol] | several | - | - | -
SO4t2: Sulfate transport in via proton symport | H+ [extracellular space] + Sulfate [extracellular space] => H+ [cytosol] + Sulfate [cytosol] | several | - | Mbar_A2518 | -
LYSt3r: L lysine transport out via proton antiport reversible | H+ [extracellular space] + L-Lysine [cytosol] <=> L-Lysine [extracellular space] + H+ [cytosol] | several | - | Mbar_A3244 or Mbar_A2583 | -
PACt2r | H+ [extracellular space] + Phenylacetic acid [extracellular space] <=> Phenylacetic acid [cytosol] + H+ [cytosol] | several | - | - | -
UREAt: Urea transport via facilitate diffusion | Urea [extracellular space] <=> Urea [cytosol] | several | - | Mbar_A2042 | -
St: Sulfur diffusion | Sulfur [extracellular space] <=> Sulfur [cytosol] | several | - | - | -
FE2abc: Iron (II) transport via ABC system | Fe2+ [extracellular space] + H2O [cytosol] + ATP [cytosol] => Phosphate [cytosol] + Fe2+ [cytosol] + ADP [cytosol] + H+ [cytosol] | several | - | Mbar_A0589 or Mbar_A1452 | -
PROabc: L-proline transport via ABC system | L-Proline [extracellular space] + H2O [cytosol] + ATP [cytosol] => Phosphate [cytosol] + L-Proline [cytosol] + ADP [cytosol] + H+ [cytosol] | several | - | Mbar_A2378 and Mbar_A2376 and Mbar_A2377 | -
MMAt | Mma c [extracellular space] + H+ [extracellular space] <=> Mma c [cytosol] + H+ [cytosol] | several | - | Mbar_A0848 or Mbar_A0847 | -
H2St | Hydrogen sulfide [extracellular space] <=> Hydrogen sulfide [cytosol] | several | - | - | -
ACTNt2r | R Acetoin [extracellular space] + H+ [extracellular space] <=> H+ [cytosol] + R Acetoin [cytosol] | several | - | - | -
NaKt_1: NaKt 1 | Potassium [extracellular space] + Sodium [cytosol] + H2O [cytosol] + ATP [cytosol] => Potassium [cytosol] + Phosphate [cytosol] + ADP [cytosol] + Sodium [extracellular space] + H+ [cytosol] | several | 3.6.3.9 | Mbar_A1053 | -
Kt2r_copy2: Potassium reversible transport  via proton symport | Potassium [extracellular space] + H+ [extracellular space] <=> H+ [cytosol] + Potassium [cytosol] | several | - | (Mbar_A3429 and Mbar_A3423) or (Mbar_A1651 or Mbar_A0669) | -
N2tr | Nitrogen [extracellular space] <=> Nitrogen [cytosol] | several | - | - | -
RIBFLVt2: Riboflavin transport in via proton symport | Riboflavin [extracellular space] + H+ [extracellular space] => H+ [cytosol] + Riboflavin [cytosol] | several | - | - | -
UNK_RBFDEGt: UNK RBFDEGt | Unknown riboflavin degradation product [extracellular space] <=> Unknown riboflavin degradation product [cytosol] | several | - | - | -
GLYt4: Glycine transport via sodium symport | Glycine [extracellular space] + Sodium [extracellular space] <=> Glycine [cytosol] + Sodium [cytosol] | several | - | Mbar_A2656 | -
ILEt2r: L isoleucine reversible transport via proton symport | L-Isoleucine [extracellular space] + H+ [extracellular space] <=> L-Isoleucine [cytosol] + H+ [cytosol] | several | - | Mbar_A2617 and Mbar_A2616 | -
IND3ACt2r | H+ [cytosol] + Indole 3 acetate [cytosol] <=> Indole 3 acetate [extracellular space] + H+ [extracellular space] | several | - | - | -
CBL1HBIabc | H2O [cytosol] + ATP [cytosol] + Cob(I)alamin-HBI [extracellular space] => Cob(I)alamin-HBI [cytosol] + Phosphate [cytosol] + ADP [cytosol] + H+ [cytosol] | several | - | - | -
ALAt4: Alanine-Sodium symporter | L-Alanine [extracellular space] + Sodium [extracellular space] <=> Sodium [cytosol] + L-Alanine [cytosol] | several | - | Mbar_A2656 | -
PIabc: Phosphate transport via ABC system | Phosphate [extracellular space] + H2O [cytosol] + ATP [cytosol] => 2 Phosphate [cytosol] + ADP [cytosol] + H+ [cytosol] | several | 3.6.3.27 | Mbar_A1781 and Mbar_A1780 and Mbar_A1779 and Mbar_A1778 | -
Clt: Major Facilitator(MFS) TCDB:2.A.1.14.6 | Chloride [extracellular space] <=> Chloride [cytosol] | several | - | Mbar_A1823 or Mbar_A2221 | -
FEDCabc: Iron  III  dicitrate transport via ABC system | Fe3+ [extracellular space] + 2 Citrate [extracellular space] + H2O [cytosol] + ATP [cytosol] => Fe3+ [cytosol] + ADP [cytosol] + Phosphate [cytosol] + 2 Citrate [cytosol] + H+ [cytosol] | several | - | (Mbar_A0465 or Mbar_A1872) and (Mbar_A1870 or Mbar_A0467) and (Mbar_A1871 or Mbar_A0466) and Mbar_A1869 and Mbar_A1868 | -
LEUt2r: L leucine reversible transport via proton symport | H+ [extracellular space] + L-Leucine [extracellular space] <=> L-Leucine [cytosol] + H+ [cytosol] | several | - | Mbar_A2617 and Mbar_A2616 | -
HKt: H+/K+ gastric/non-gastric P-ATPase and ABC ATPase | Potassium [extracellular space] + H2O [cytosol] + ATP [cytosol] => Phosphate [cytosol] + Potassium [cytosol] + ADP [cytosol] + H+ [extracellular space] | several | 3.6.3.10, 3.6.3.12 | Mbar_A0708 | -
BTNt2i: Biotin uptake | H+ [extracellular space] + Biotin [extracellular space] => Biotin [cytosol] + H+ [cytosol] | several | - | - | -
NAt3_1: Sodium proton antiporter  HNA is 11 | Sodium [cytosol] + H+ [extracellular space] <=> H+ [cytosol] + Sodium [extracellular space] | several | - | Mbar_A3070 or Mbar_A3078 or Mbar_A0499 or Mbar_A3265 | -
NH4t: Ammonia reversible transport | Ammonium [extracellular space] <=> Ammonium [cytosol] | several | - | Mbar_A0158 or Mbar_A3175 or Mbar_A0157 | -
SULabc: Sulfate transport via ABC system | H2O [cytosol] + ATP [cytosol] + Sulfate [extracellular space] => Phosphate [cytosol] + Sulfate [cytosol] + ADP [cytosol] + H+ [cytosol] | several | 3.6.3.25 | Mbar_A1559 and (Mbar_A1556 or Mbar_A1305) and (Mbar_A1306 or Mbar_A1557 or Mbar_A2559) and (Mbar_A1558 or Mbar_A1307 or Mbar_A2560) | -
GCALDt: Glycoaldehydye reversible transport | Glycolaldehyde [extracellular space] <=> Glycolaldehyde [cytosol] | several | - | - | -
CBIabc | H2O [cytosol] + ATP [cytosol] + Cobinamide [extracellular space] => ADP [cytosol] + Phosphate [cytosol] + Cobinamide [cytosol] + H+ [cytosol] | several | 3.6.3.33 | - | -
ALACt2r | (S)-2-Acetolactate [extracellular space] + H+ [extracellular space] <=> H+ [cytosol] + (S)-2-Acetolactate [cytosol] | several | - | - | -
PYRt2: Pyruvate transport in via proton symport | H+ [extracellular space] + Pyruvate [extracellular space] => Pyruvate [cytosol] + H+ [cytosol] | several | - | - | -
TMAt2 | Trimethylamine [extracellular space] + H+ [extracellular space] <=> H+ [cytosol] + Trimethylamine [cytosol] | several | - | Mbar_A1504 | -
VALt2r: L valine reversible transport via proton symport | L-Valine [extracellular space] + H+ [extracellular space] <=> H+ [cytosol] + L-Valine [cytosol] | several | - | Mbar_A2617 and Mbar_A2616 | -
ACt2r: Acetate reversible transport via proton symport | H+ [extracellular space] + Acetate [extracellular space] <=> Acetate [cytosol] + H+ [cytosol] | several | - | - | -
ATPS1: H+-exporting ATPase | H2O [cytosol] + H+ [cytosol] + ATP [cytosol] => Phosphate [cytosol] + ADP [cytosol] + 2 H+ [extracellular space] | several | 3.6.3.6 | Mbar_A2777 or Mbar_A2778 | -
MNabc: Manganese transport via ABC system | Mn2+ [extracellular space] + H2O [cytosol] + ATP [cytosol] => Mn2+ [cytosol] + Phosphate [cytosol] + ADP [cytosol] + H+ [cytosol] | several | 3.6.3.35 | Mbar_A0995 and Mbar_A0996 and Mbar_A0993 | -
COt: CO transporter via diffusion | Carbon monoxide [cytosol] <=> Carbon monoxide [extracellular space] | several | - | - | -
NACt: Nicotinic acid transport | Nicotinate [extracellular space] => Nicotinate [cytosol] | several | - | - | -
MOBDabc: Molybdate transport via ABC system | Molybdate [extracellular space] + H2O [cytosol] + ATP [cytosol] => Molybdate [cytosol] + Phosphate [cytosol] + ADP [cytosol] + H+ [cytosol] | several | 3.6.3.29 | Mbar_A1559 and (Mbar_A1556 or Mbar_A1305) and (Mbar_A1306 or Mbar_A1557 or Mbar_A2559) and (Mbar_A1558 or Mbar_A1307 or Mbar_A2560) | -
GLYBabc: Glycine betaine transport via ABC system | H2O [cytosol] + ATP [cytosol] + Glycine betaine [extracellular space] => ADP [cytosol] + Phosphate [cytosol] + Glycine betaine [cytosol] + H+ [cytosol] | several | - | Mbar_A2378 and Mbar_A2376 and Mbar_A2377 | -
Kt2r_copy1: Potassium reversible transport  via proton symport | Potassium [extracellular space] + H+ [extracellular space] => H+ [cytosol] + Potassium [cytosol] | several | - | Mbar_A3491 | -
THMabc: Thiamine transport via ABC system | H2O [cytosol] + ATP [cytosol] + Thiamin [extracellular space] => Thiamin [cytosol] + Phosphate [cytosol] + ADP [cytosol] + H+ [cytosol] | several | - | - | -
HPACt2r: Ydroxyphenylacetate transport in via proton symporter | H+ [extracellular space] + 4-Hydroxyphenylacetate [extracellular space] <=> 4-Hydroxyphenylacetate [cytosol] + H+ [cytosol] | several | - | - | -
SO3t | H+ [extracellular space] + Sulfite [extracellular space] <=> Sulfite [cytosol] + H+ [cytosol] | several | - | - | -
GLCNt2r: D-gluconate transport via proton symport, reversible | D-Gluconate [extracellular space] + H+ [extracellular space] <=> H+ [cytosol] + D-Gluconate [cytosol] | several | - | Mbar_A0991 or MBd3435 | -
DMAt | Dimethylamine [extracellular space] + H+ [extracellular space] <=> H+ [cytosol] + Dimethylamine [cytosol] | several | - | Mbar_A0848 or Mbar_A0847 | -
UNK_CBL1DEGt: UNK CBL1DEGt | Unknown degradation product of cbl1 for adocbl-HBI synthesis [extracellular space] <=> Unknown degradation product of cbl1 for adocbl-HBI synthesis [cytosol] | several | - | - | -
GLYALDt: Glyceraldehyde facilitated diffusion | D-Glyceraldehyde [extracellular space] <=> D-Glyceraldehyde [cytosol] | several | - | Mbar_A2042 | -
MEOHt2: Methanol diffusion | Methanol [extracellular space] <=> Methanol [cytosol] | several | - | - | -
PNTOt2: Pantothenate reversible transport via proton symport | (R)-Pantothenate [extracellular space] + H+ [extracellular space] <=> H+ [cytosol] + (R)-Pantothenate [cytosol] | several | - | - | -
FE3abc: Iron (III) transport via ABC system | H2O [cytosol] + ATP [cytosol] + Fe3+ [extracellular space] => Phosphate [cytosol] + Fe3+ [cytosol] + ADP [cytosol] + H+ [cytosol] | several | 3.6.3.30 | (Mbar_A2398 or Mbar_A2261 or Mbar_A2393 or Mbar_A1173) and (Mbar_A2262 or Mbar_A2397 or Mbar_A2394 or Mbar_A1172 or Mbar_A2267) and (Mbar_A1174 or Mbar_A2263 or Mbar_A2395 or Mbar_A2396) | -
CA2abc: Calcium transport via ABC system | H2O [cytosol] + Calcium [extracellular space] + ATP [cytosol] => ADP [cytosol] + Phosphate [cytosol] + H+ [cytosol] + Calcium [cytosol] | several | 3.6.3, 3.6.3.8 | Mbar_A0500 or Mbar_A0406 | -
CAt6 | Sodium [extracellular space] + Calcium [cytosol] <=> Calcium [extracellular space] + Sodium [cytosol] | several | - | Mbar_A2093 or Mbar_A2253 | -
NIt5: Nickel transport in/out via permease(noH+) | Nickel [cytosol] <=> Nickel [extracellular space] | several | - | Mbar_A2983 | -
NIabc: Nickel transport via ABC system | Nickel [extracellular space] + H2O [cytosol] + ATP [cytosol] => Phosphate [cytosol] + Nickel [cytosol] + ADP [cytosol] + H+ [cytosol] | several | 3.6.3.24 | Mbar_A0473 and Mbar_A0469 and Mbar_A0471 and Mbar_A0470 and Mbar_A0472 | -
MGt5: Magnesium transport in/out via permease (no H+) | Magnesium [cytosol] <=> Magnesium [extracellular space] | several | - | Mbar_A2809 or Mbar_A2983 or Mbar_A2810 | -
MG2abc: Magnesium transport via ABC system | Magnesium [extracellular space] + H2O [cytosol] + ATP [cytosol] => Phosphate [cytosol] + ADP [cytosol] + H+ [cytosol] + Magnesium [cytosol] | several | 3.6.3.2 | Mbar_A2103 | -
COabc: Cobalt transport via ABC system | H2O [cytosol] + Co2+ [extracellular space] + ATP [cytosol] => ADP [cytosol] + Phosphate [cytosol] + Co2+ [cytosol] + H+ [cytosol] | several | - | (Mbar_A1218 and Mbar_A1219 and Mbar_A1217) or (Mbar_A2146 and Mbar_A2149 and Mbar_A2148) | -
COBALTt5: Cobalt (Co+2) transport via diffusion (extracellular to cytoplasm) | Co2+ [cytosol] <=> Co2+ [extracellular space] | several | - | Mbar_A2809 or Mbar_A2983 or Mbar_A2810 | -
CD2abc2 | H2O [cytosol] + Cadmium [extracellular space] + ATP [cytosol] => ADP [cytosol] + Phosphate [cytosol] + Cadmium [cytosol] + H+ [cytosol] | several | 3.6.3.46 | Mbar_A0343 | -
CD2abc1: Cadmium transport out via ABC system | H2O [cytosol] + ATP [cytosol] + Cadmium [cytosol] => ADP [cytosol] + Phosphate [cytosol] + Cadmium [extracellular space] + H+ [cytosol] | several | 3.6.3.3, 3.6.3.46 | Mbar_A0343 | -
Cuabc: Copper transport via ABC system | H2O [cytosol] + ATP [cytosol] + Cu2+ [extracellular space] => Phosphate [cytosol] + Cu2+ [cytosol] + ADP [cytosol] + H+ [cytosol] | several | 3.6.3.4 | Mbar_A0708 | -
Cut1: Copper export via ATPase | H2O [cytosol] + Cu2+ [cytosol] + ATP [cytosol] => Phosphate [cytosol] + H+ [cytosol] + ADP [cytosol] + Cu2+ [extracellular space] | several | 3.6.3, 3.6.3.4 | Mbar_A1889 or Mbar_A0818 | -